One subsystem of blankName (saracardoso/Metabolic_Models), a genome-scale metabolic model of Homo sapiens: 33 reactions and 47 genes.

1. MAR01568, EC 1.2.1.4, 1.2.1.5
   acetaldehyde + H2O + NAD+ -> acetate + 2 H+ + NADH  (cytosol)
   Genes: ALDH3B1 or ALDH3A1 or ALDH3B2 or ALDH1A3
   Evidence: PMID 11790142, 2060039, 2549038, 4387261, 8155713, 8328987 Closed in the default model.

2. MAR04087, EC 1.1.1.38, 1.1.1.39
   malate + NAD+ -> CO2 + NADH + pyruvate  (mitochondria)
   Genes: ME2 or ME3
   Evidence: PMID 15989682, 16171388, 4407365, 4778267, 7757881, 8106447 Closed in the default model.

3. MAR04143, EC 6.4.1.1
   ATP + HCO3- + pyruvate -> ADP + H+ + OAA + Pi  (mitochondria)
   Genes: PC
   Evidence: PMID 12437512, 7918683 Closed in the default model.

4. MAR04103, EC 4.1.1.32
   GTP + OAA -> CO2 + GDP + PEP  (mitochondria)
   Genes: PCK2
   Evidence: PMID 11851336, 14505680, 728402, 8325643, 8645161 Closed in the default model.

5. MAR04280, EC 1.1.1.27
   H+ + NADH + pyruvate -> L-lactate + NAD+  (mitochondria)
   Genes: LDHB or LDHA or UEVLD or LDHC or LDHAL6A or LDHAL6B
   Evidence: PMID 12042361, 17045662, 7449128, 9927705, 18253497 Closed in the default model.

6. MAR04089, EC 1.1.1.38, 1.1.1.40
   malate + NADP+ -> CO2 + NADPH + pyruvate  (cytosol)
   Genes: RWDD2A or ME1
   Evidence: PMID 15989682, 16171388, 1935931, 4407365, 4778267, 7757881, 8106447 Closed in the default model.

7. MAR08512, EC 1.1.2.4
   D-lactate + NAD+ <-> H+ + NADH + pyruvate  (cytosol)
   Genes: LDHD

8. MAR04091, EC 1.1.1.38, 1.1.1.40
   malate + NADP+ -> CO2 + NADPH + pyruvate  (mitochondria)
   Genes: ME2 or ME3
   Evidence: PMID 15989682, 16171388, 1935931, 4407365, 4778267, 7757881, 8106447 Closed in the default model.

9. MAR04093, EC 3.1.2.1
   acetyl-CoA + H2O -> acetate + CoA + H+  (cytosol)
   Genes: ACOT12
   Evidence: PMID 11322891, 12545200, 16951743, 34392, 6151837, 7696329 Closed in the default model.

10. MAR04095, EC 3.1.2.1
   acetyl-CoA + H2O -> acetate + CoA + H+  (mitochondria)
   Genes: ACOT12
   Evidence: PMID 11322891, 12545200, 16951743, 34392, 6151837, 7696329 Closed in the default model.

11. MAR04101, EC 4.1.1.32
   GTP + OAA -> CO2 + GDP + PEP  (cytosol)
   Genes: PCK1
   Evidence: PMID 11851336, 14505680, 728402, 8325643, 8645161 Closed in the default model.

12. MAR04193, EC 2.7.1.40
   CDP + H+ + PEP -> CTP + pyruvate  (cytosol)
   Genes: PKM or PKLR
   Evidence: PMID 1009117, 7154942

13. MAR08498
   acetone + H+ + NADPH + O2 -> H2O + hydroxyacetone + NADP+  (cytosol)
   Genes: CYP2E1 Closed in the default model.

14. MAR08499
   H+ + hydroxyacetone + NADPH + O2 -> 2 H2O + methylglyoxal + NADP+  (cytosol)
   Genes: CYP2E1 Closed in the default model.

15. MAR03853, EC 4.4.1.5
   GSH + methylglyoxal -> (R)-S-lactoylglutathione  (cytosol)
   Genes: GLO1 or GLOD4

16. MAR03857, EC 3.1.2.6
   (R)-S-lactoylglutathione + H2O -> D-lactate + GSH + H+  (cytosol)
   Genes: HAGH or HAGHL

17. MAR03859, EC 1.1.2.4
   D-lactate [cytosol] + 2 ferricytochrome C [mitochondria] -> 2 ferrocytochrome C [mitochondria] + 2 H+ [cytosol] + pyruvate [cytosol]
   Genes: LDHD or CYB5D1 Closed in the default model.

18. MAR08502, EC 1.1.1.1
   (R)-S-lactoylglutathione + H+ + NADH <-> D-lactaldehyde + GSH + NAD+  (cytosol)
   Genes: ADHFE1 or ADH6 or ADH1A or ADH7 or ADH1B or ADH5 or ADH4 or ADH1C

19. MAR08504, EC 1.2.1.3
   D-lactaldehyde + H2O + NAD+ -> D-lactate + 2 H+ + NADH  (cytosol)
   Genes: ALDH3A2 or ALDH2 or ALDH1B1 or ALDH9A1 or ALDH7A1

20. MAR08509, EC 1.1.1.21, 1.1.1.2
   D-lactaldehyde + H+ + NADPH -> NADP+ + propane-1,2-diol  (cytosol)
   Genes: AKR7A2 or AKR1B1 or AKR1A1

21. MAR08507
   NAD+ + propane-1,2-diol -> D-lactaldehyde + H+ + NADH  (cytosol)
   Genes: ADHFE1 or ADH6 or PTGR3 or ADH1A or ADH7 or ADH1B or ADH5 or ADH4 or ADH1C

22. MAR08508
   NAD+ + propane-1,2-diol -> H+ + lactaldehyde + NADH  (cytosol)
   Genes: ADHFE1 or ADH6 or PTGR3 or ADH1A or ADH7 or ADH1B or ADH5 or ADH4 or ADH1C Closed in the default model.

23. MAR03855, EC 1.1.1.21
   H+ + lactaldehyde + NADPH -> NADP+ + propane-1,2-diol  (cytosol)
   Genes: AKR1B1 or AKR1B10 Closed in the default model.

24. MAR08503, EC 1.2.1.4, 1.2.1.5
   H2O + lactaldehyde + NAD+ -> 2 H+ + L-lactate + NADH  (cytosol)
   Genes: ALDH3B1 or ALDH3A2 or ALDH3A1 or ALDH3B2 or ALDH9A1 or ALDH7A1 or ALDH1A3 Closed in the default model.

25. MAR08514, EC 1.1.2.4
   2 ferricytochrome C [mitochondria] + L-lactate [cytosol] -> 2 ferrocytochrome C [mitochondria] + 2 H+ [cytosol] + pyruvate [cytosol]
   Genes: LDHD or CYB5D1 Closed in the default model.

26. MAR03854, EC 1.1.1.21
   H+ + methylglyoxal + NADH -> lactaldehyde + NAD+  (cytosol)
   Genes: AKR1B1 or AKR1B10 Closed in the default model.

27. MAR08497, EC 1.1.1.21, 1.1.1.2
   H+ + methylglyoxal + NADPH -> hydroxyacetone + NADP+  (cytosol)
   Genes: AKR7A2 or AKR1B1 or AKR1A1

28. MAR08500, EC 1.1.1.21, 1.1.1.2
   H+ + hydroxyacetone + NADPH -> NADP+ + propane-1,2-diol  (cytosol)
   Genes: AKR7A2 or AKR1B1 or AKR1A1

29. MAR08501, EC 1.1.1.79, 1.1.1.81
   H+ + methylglyoxal + NADPH -> D-lactaldehyde + NADP+  (cytosol)
   Genes: GRHPR

30. MAR08506, EC 1.2.1.3
   H2O + lactaldehyde + NAD+ -> 2 H+ + L-lactate + NADH  (mitochondria)
   Genes: ALDH3A2 or ALDH2 or ALDH1B1 or ALDH9A1 or ALDH7A1 Closed in the default model.

31. MAR08511, EC 3.1.2.6
   (R)-S-lactoylglutathione + H2O -> D-lactate + GSH + H+  (mitochondria)
   Genes: HAGH or HAGHL

32. MAR08516
   DHAP -> methylglyoxal + Pi  (cytosol)
   Genes: AUH

33. MAR08517, EC 4.2.3.3
   GAP -> methylglyoxal + Pi  (cytosol) Closed in the default model.

Subsystem: Pyruvate metabolism